A KEGG organism pathway
Organism: Buchnera aphidicola TLW03 (Acyrthosiphon pisum) (Prokaryotes > Bacteria > Enterobacteria > Buchnera)
Projected from a reference pathway through KEGG orthologs, so not all of it need apply to this organism.

Reaction sequence 1 (genes listed for only part of it)
(1) GTP => 2,5-Diamino-6-(5-phospho-D-ribosylamino)pyrimidin-4(3H)-one. GTP + 4 H2O <=> Formate + 2,5-Diamino-6-(5-phospho-D-ribosylamino)pyrimidin-4(3H)-one + 2 Orthophosphate (R00425, EC 3.5.4.25). Catalysed by GTP cyclohydrolase II: ribA (CWQ_01440).
(2) 2,5-Diamino-6-(5-phospho-D-ribosylamino)pyrimidin-4(3H)-one => 5-Amino-6-(5'-phosphoribosylamino)uracil. 2,5-Diamino-6-(5-phospho-D-ribosylamino)pyrimidin-4(3H)-one + H2O <=> 5-Amino-6-(5'-phosphoribosylamino)uracil + Ammonia (R03459, EC 3.5.4.26). Catalysed by diaminohydroxyphosphoribosylaminopyrimidine deaminase: CWQ_02480.
(3) 5-Amino-6-(5'-phosphoribosylamino)uracil => 5-Amino-6-(5'-phospho-D-ribitylamino)uracil. 5-Amino-6-(5'-phospho-D-ribitylamino)uracil + NADP+ <=> 5-Amino-6-(5'-phosphoribosylamino)uracil + NADPH + H+ (R03458, EC 1.1.1.193). Catalysed by 5-amino-6-(5-phosphoribosylamino)uracil reductase: CWQ_02485.
(4) 5-Amino-6-(5'-phospho-D-ribitylamino)uracil => 5-Amino-6-(1-D-ribitylamino)uracil. Reaction R07280. No gene is listed for this step.
(5) New starting compound: D-Ribulose 5-phosphate => L-3,4-Dihydroxybutan-2-one 4-phosphate. D-Ribulose 5-phosphate <=> L-3,4-Dihydroxybutan-2-one 4-phosphate + Formate (R07281, EC 4.1.99.12). Catalysed by 3,4-dihydroxy 2-butanone 4-phosphate synthase: ribB (CWQ_00295).
(6) 5-Amino-6-(1-D-ribitylamino)uracil + L-3,4-Dihydroxybutan-2-one 4-phosphate => 6,7-Dimethyl-8-(D-ribityl)lumazine. 5-Amino-6-(1-D-ribitylamino)uracil + L-3,4-Dihydroxybutan-2-one 4-phosphate <=> 6,7-Dimethyl-8-(D-ribityl)lumazine + 2 H2O + Orthophosphate (R04457, EC 2.5.1.78). Catalysed by 6,7-dimethyl-8-ribityllumazine synthase: ribH (CWQ_02470).
(7) 6,7-Dimethyl-8-(D-ribityl)lumazine => Riboflavin. 2 6,7-Dimethyl-8-(D-ribityl)lumazine <=> Riboflavin + 5-Amino-6-(1-D-ribitylamino)uracil (R00066, EC 2.5.1.9). Catalysed by riboflavin synthase: CWQ_00590.
(8) Riboflavin => FMN. ATP + Riboflavin <=> ADP + FMN (R00549, EC 2.7.1.26). Catalysed by riboflavin kinase / FMN adenylyltransferase: CWQ_00800.
(9) FMN => FAD. ATP + FMN <=> Diphosphate + FAD (R00161, EC 2.7.7.2). Catalysed by riboflavin kinase / FMN adenylyltransferase: CWQ_00800.

This pathway is Riboflavin metabolism - Buchnera aphidicola TLW03 (Acyrthosiphon pisum).
KEGG pathway bup00740
Class: Metabolism > Metabolism of cofactors and vitamins
